One subsystem of AGORA2 Escherichia coli EC1849, a genome-scale metabolic model of Escherichia coli EC1849, version 2.01: 575 reactions and 118 genes.

- ATP + H2O -> ADP + H+ + phosphate in the cytosol. Demand for ATP, Cytosolic, no gene assigned.
- -> DNA replication in the cytosol. DNA replication, encoded by (WP_000072067.1 or BD85_RS03795) and unknown gene and BD85_RS10285 and BD85_RS24050 and BD85_RS02660 and (WP_000126695.1 or BD85_RS01965 or BD85_RS00215 or BD85_RS28675 or BD85_RS32840 or WP_000290823.1) and unknown gene and BD85_RS21730 and BD85_RS03785 and (BD85_RS07230 or WP_000918827.1 or WP_000833628.1 or WP_000016225.1) and BD85_RS07445 and (BD85_RS16800 or WP_001295576.1) and BD85_RS07375 and BD85_RS22475 and unknown genes and BD85_RS03255 and (BD85_RS03780 or WP_000059116.1) and unknown gene and (BD85_RS11440 or WP_001281251.1) and BD85_RS18435 and unknown gene.
- -> Protein biosynthesis in the cytosol. Protein biosynthesis, encoded by BD85_RS24800 and BD85_RS06110 and BD85_RS14805 and BD85_RS05875 and BD85_RS06145 and BD85_RS06165 and BD85_RS06140 and BD85_RS06170 and BD85_RS02420 and BD85_RS09375 and BD85_RS24030 and BD85_RS18485 and BD85_RS06075 and BD85_RS06120 and BD85_RS01255 and BD85_RS06760 and BD85_RS04290 and BD85_RS20290 and BD85_RS14000 and BD85_RS06130 and BD85_RS06135 and BD85_RS06105 and BD85_RS06660 and BD85_RS10325 and BD85_RS06125 and BD85_RS07235 and BD85_RS06470 and (BD85_RS06180 or BD85_RS23410) and BD85_RS06080 and BD85_RS14795 and BD85_RS04295 and BD85_RS06655 and BD85_RS06100 and BD85_RS06090 and BD85_RS06095 and BD85_RS06085 and BD85_RS14785 and BD85_RS06150 and BD85_RS01260 and BD85_RS04625 and BD85_RS01605 and BD85_RS06115 and BD85_RS0127760 and BD85_RS14790 and BD85_RS06190 and BD85_RS06155 and unknown gene and BD85_RS06195 and BD85_RS06040 and BD85_RS06160 and BD85_RS24125 and BD85_RS06185 and BD85_RS01000 and BD85_RS09820 and BD85_RS02425 and BD85_RS12190 and (WP_000004459.1 or BD85_RS06235) and BD85_RS02415 and BD85_RS01250 and BD85_RS09390 and BD85_RS06205 and BD85_RS15180 and BD85_RS06465 and unknown genes and BD85_RS0124870 and BD85_RS09065 and BD85_RS04620 and BD85_RS06035 and BD85_RS14050 and unknown gene and BD85_RS03775 and BD85_RS20115 and BD85_RS22190 and (BD85_RS19055 or BD85_RS23405 or BD85_RS02655) and BD85_RS14800 and BD85_RS21720.
- -> RNA transcription in the cytosol. RNA transcription, encoded by BD85_RS02405 and unknown genes and BD85_RS09550 and (WP_000437371.1 or BD85_RS07225) and BD85_RS02410 and BD85_RS10975 and BD85_RS07280 and BD85_RS06200 and BD85_RS09385 and (BD85_RS03770 or WP_000239733.1) and (BD85_RS06740 or WP_001031058.1).
Boundary reactions, cytosol, leaves the system: 4-Hydroxy-benzyl alcohol; 5-deoxyribose; 5-Methylthio-D-ribose; S-Adenosyl-4-methylthio-2-oxobutanoate; glycolaldehyde; Hydroquinone; Sodium; Biotin; 5-Deoxyadenosine; glycine betaine; KDO(2)-lipid IV(A) with laurate; [ThiS protein].
Boundary reactions, cytosol, both ways: 4,5-dihydroxy-2,3-pentanedione; Produced biomass; 5,6-Dimethylbenzimidazole; Sulfur; Thiocarboxy-[ThiS protein].
Boundary reactions, extracellular space, both ways: 1,5-Diaminopentane; 1-hydroxy S-ibuprofen; 1-hydroxy S-ibuprofen-glucuronide; 1-OH-midazolam-glucuronide; 1-OH-midazolam; 2-Dehydro-3-deoxy-D-gluconate; 2-Demethylmenaquinone 8; 2-hydroxy-atorvastatin-acid / ortho-hydroxy-atorvastatin acid; 2-hydroxy-atorvastatin-acyl-glucuronide; 2-hydroxy-atorvastatin-lactone / ortho-hydroxy-atorvastatin lactone; 2-hydroxy-atorvastatin-lactone-glucuronide; 2-hydroxy-S-ibuprofen; 2-hydroxy S-ibuprofen-glucuronide; 2-Oxobutanoate; 2-Hydroxycarbamazepine; 2-Hydroxy Carbamazepine Glucuronide; 2-Hydroxymetronidazole; 2-Hydroxymetronidazole Glucuronide; L-dopa; 3-hydroxy S-ibuprofen; 3-hydroxy S-ibuprofen-glucuronide; 3-methoxy-acetaminophen; 3-Hydroxycarbamazepine; 3-Hydroxy Carbamazepine Glucuronide; 3-Hydroxydesloratadine; 3-Hydroxydesloratadine Glucuronide; 3-Hydroxy N-Desethylamiodarone (3-Hydroxy_MDEA) (M8); 3-Hydroxy N-Desethylamiodarone Glucuronide (3-Hydroxy_MDEA_Glc) (M15); 3-Hydroxymorphinan; 3-Hydroxymorphinan O-Glucuronide; 4-Aminobutanoate; 4-Aminobenzoate; 4-Dehydroxytempol; 4-Dehydroxytempol 1-O-Glucuronide; 4-OH-midazolam-glucuronide; 4-Hydroxydiclofenac; 4-Hydroxydiclofenac Glucuronide; 4-Hydroxybenzyl Ketoprofen; 4-Hydroxybenzyl Ketoprofen Glucuronide; 4-Hydroxy Levamisole (M1); 4-Hydroxy Levamisole Glucuronide; 4-Hydroxymethamphetamine; 4-Hydroxymethamphetamine Glucuronide; 4-Hydroxypropanolol; 4-Hydroxypropranolol Glucuronide; 4-Hydroxytriazolam; 4-Hydroxy Triazolam Glucuronide; 4-Hydroxyvoriconazole; 4-Hydroxyvoriconazole Glucuronide; 4-OH-midazolam; 5-Aminosalicylic Acid (Mesalamine); 5-Fluorouracil; 5-Methyltetrahydrofolate; 5-Hydroxy-Sulfapyridine; 5-Hydroxy-Sulfapyridine-O-Glucuronide; 5-hydroxy-fluvastatin; 5-hydroxy-fluvastatin-glucuronide; 6-beta-OH-gliclazide; 6-beta-OH-gliclazide-glucuronide; 6-hydroxy-fluvastatin; 6-hydroxy-fluvastatin-glucuronide; 7-Aminoclonazepam; 7-beta-OH-gliclazide; 7-beta-OH-gliclazide-glucuronide; 7-Dehydrochenodeoxycholate; 3alpha,12alpha-Dihydroxy-7-oxo-5beta-cholanate; 7-hydroxy-Efavirenz; 7-hydroxy-Efavirenz Glucuronide; 8,14-Dihydroxyefavirenz; 8,14-Dihydroxyefavirenz Glucuronide; 8-hydroxy-Efavirenz; 8-hydroxy-Efavirenz Glucuronide; chenodeoxycholate; L-cysteate(1-); N-Hydroxylated Phenacetin; N-Hydroxylated Phenacetin Glucuronide; R-6-Hydroxywarfarin; R-6-Hydroxywarfarin Glucuronate; R-7-Hydroxywarfarin; R-7-Hydroxy Warfarin Glucuronate; R-8-Hydroxywarfarin; R-8-Hydroxywarfarin Glucuronate; S-4-Hydroxywarfarin; S-4-Hydroxywarfarin Glucuronate; S-6-Hydroxywarfarin; S-6-Hydroxywarfarin Glucuronate; Acetate; N-Acetyl-5-Aminosalicylic Acid; Acetyl 4-Aminobenzoylglycine; Acetyl 4-Aminobenzoylglycine Glucuronide; Acetaldehyde; N-acetyl-D-glucosamine; N-Acetylisoniazid; acetaminophen/ paracetamol; Acetaminophen Glucuronide; Acetaminophen glucuronide; Adenosine; Adenosylcobalamin; 2-Oxoglutarate; D-alanine; L-alanine; L-alanyl-L-aspartate; L-alanyl-L-glutamine; L-alanyl-L-glutamate; L-alanylglycine; L-alanyl-L-histidine; L-alanyl-L-leucine; L-alanyl-L-threonine; Allantoin; 4-Hydroxyalprazolam; 4-Hydroxyalprazolam Glucuronide; Alpha-Hydroxyalprazolam; Alpha-Hydroxyalprazolam Glucuronide; Desmethylalfentanil (AM14); Desmethylalfentanil Glucuronide (AM14 Glucuronide); AM1c (cyclosporine); AM1c-glucuronide (cyclosporine); N-(4-Hydroxyphenyl)Propanamide (AM5); N-(4-Hydroxyphenyl)Propanamide Glucuronide (AM5 Glucuronide); Desmethylnoralfentanil (AM6); Desmethylnoralfentanil Glucuronide (AM6 Glucuronide); Amiodarone; Carboxylamiodarone (M12); Carboxylamiodarone Glucuronide (M19); Amiodarone Glucuronide (M16); 4-Aminobenzoylglycine; 4-Aminobenzoylglycine Glucuronide; Oxidation Product Of M3 M6; Amantadine M6 Glucuronide; 7-Amino Nitrozepam; L-arabinose; Arbutin; L-arginine; L-asparagine; arsenite; arsenate; L-aspartate; atorvastatin-acid; atorvastatin-acyl-glucuronide / G2; atorvastatin-ether-glucuronide -G1; atorvastatin-lactone; atorvastatin-lactone-ether-glucuronide / G3; (Bis-(P-Hydroxyphenyl)-Pyridyl-2-Methane; Bis-(P-Hydroxy-Phenyl)-Pyridyl-2-Methane Glucuronide; BILR 355; BILR M10; BILR M12; BILR M14; BILR M15; BILR M16.
Boundary reactions, extracellular space, both ways: BILR M7; Bosentan; Bosentan Glucuronide; Biotin; butanesulfonate; benzoate; Benzoic Acid Glucuronide; Benzamide; calcium(2+); S-carboxy ibuprofen; S-carboxy ibuprofen glucuronide; Cob(I)alamin; Cob(II)alamin; Carbamazepine; Carbamazepine Glucuronide; Cadmium; CD6168; CD6168 Glucuronide; L-cysteinylglycine; Chloramphenicol; Chloramphenicol 3-Glucuronide; Choline; Cholate; Citrate; Chloride; Celecoxib; Carboxycelecoxib; Carboxycelecoxib Glucuronide; Celecoxib Glucuronide; Clopidogrel Carboxylic Acid; Clopidogrel Acyl-Beta-D-Glucuronide; Carbon dioxide; Co2+; L-Carnitine; cerivastatin-M1; cerivastatin-M23; cytosine; crotonobetaine; Cu2+; cerivastatin-M1-glucuronide; cerivastatin-M23-glucuronide; Cyanate; Cytidine; Clonazepam; Deaminated Amiodarone (M5); Deaminated Amiodarone Glucuronide (M14); 2-deoxyadenosine; Diclofenac; Diclofenac Acyl Glucuronide; deoxycholic acid; Deoxycytidine; Di-N-Desethylamiodarone (DDEA); Di-N-Desethylamiodarone Glucuronide Conjugate (DDEA_Glc); Desmethylastemizole; Desmethylastemozole Glucuronide; Gemcitabine; 2,2-Difluorodeoxyuridine; glycochenodeoxycholate; Deoxyguanosine; 2,3-dihydroxicinnamic acid; 3-(2,3-Dihydroxyphenyl)propanoate; Digoxin; Digoxin 16-Glucuronide; Deoxyinosine; Deleobuvir; Deleobuvir Glucuronide; Dimethylamine; Dimethyl sulfide; Dimethyl sulfoxide; 5-O-Desmethyl Donepezil; 6-O-Desmethyldonepezil; Donepezil Metabolite M11; Donepezil Metabolite M12; Donepezil Metabolite M13; Donepezil Metabolite M14; Donepezil Metabolite M9; Etravarine Dihydroxylated (M4, M5, M6); Etravarine Dihydroxylated Glucuronide; Dihydroxyvoriconazole; Dihydroxyvoriconazole Glucuronide; Dopamine; 2-deoxy-D-ribose; Deoxyuridine; Dextrorphan; Dextrorphan O-Glucuronide; Efavirenz; Efavirenz Glucuronide; Eltrombopag; Eltrombopag Glucuronide (M2); Eltrombopag M3 (Glucuronide Conjugate); Eltrombopag M4 (Glucuronide Conjugate); Estradiol c; 17beta-estradiol 3-glucosiduronic acid; Estriol c; 16-Glucuronide-estriol; Estrone cytosol; estrone 3-glucosiduronic acid; Ethanolamine; ethanesulfonate; Ethanol; Ezetimibe; Ezetimibe Glucuronide; formaldehyde; 5-Fluorocytosine; Fe2+; Fe3+; Ferrichrome; Folate; Formate; D-Fructose; D-Fructuronate; L-Fucose 1-phosphate; Fumarate; fluvastatin; fluvstatin-glucuronide; des-isopropyl-dihydro-fluvastatin-tetranor; des-isopropyl-dihydro-fluvastatin-tetranor-glucuronide; D-Glucose 6-phosphate; D-Galactose; D-Galactarate; D-Galactonate; galactitol; D-Galacturonate; D-Glucosamine; gamma-butyrobetaine; glycocholate; glucuronide-conjugate of 3-methoxy-acetaminophen; D-glucose; D-gluconate; D-glucarate(2-); D-glucuronate; L-glutamine; Galantamine; Galantamine Glucuronide; L-glutamate; Glycine; Glycyl-L-asparagine; Glycyl-L-aspartate; glycine betaine; Glycerol; Glycerol 3-phosphate; Gly-Cys; Glycyl-L-glutamine; Glycyl-L-glutamate; Glycylleucine; Glycyl-L-methionine; Glycylphenylalanine; Glycylproline; Glycyl-L-tyrosine; Gemfibrozil.
Boundary reactions, extracellular space, both ways: Gemfibrozil 1-O-Beta-Glucuronide; Gemfibrozil M1 (4-Ring Hydroxylated Metabolite); Gemfibrozil M2 (Benzyl Alcohol Metabolite); Gemfibrozil M3 (Benzoic Acid Metabolite); M3 Glucuronide; M2 Glucuronide; M1 Glucuronide; Guanosine; glucuronide-thiomethyl-acetaminophen conjugate; proton; Hydrogen; Water; Hexadecanoate (n-C16:0); hexanesulfonate; Hg2+; L-histidine; Hesperetin; Hesperetin 3,7-Diglucuronide; Hesperetin 3-O-Glucuronide (Aglycone Of Hesperidin); Hesperetin 3-O-Sulfate; Hesperetin 3-O-Glucuronide 7-Sulfate; Hesperetin 7-O-Glucuronide (Aglycone Of Hesperidin); Hesperetin 7-O-Sulfate; Hesperetin 7-O-Glucuronide 3-Sulfate; Hypoxanthine; ibuprofen-S; ibuprofen acyl glucuronide; L-Idonate; L-isoleucine; Indomethacin; Indomethacin Glucuronide; indole-3-acetate; Indole; Inosine; Indinavir; Indanyl Glucuronide M1; Isethionic acid; Isoniazid; Isosorbide 5-Mononitrate; Isosorbide 5-Mononitrate 2-Beta-D-Glucuronide; potassium; Ketoprofen (2-(3-Benzoylphenyl)Propionic Acid); Ketoprofen Glucuronide; D-lactate; L-lactate; Lactulose; Lactose; L-leucine; Losartan-E3174/ losartan-M6; Losartan; Losartan-N1-glucuronide; Losartan-M4 (glucuronide derivative); Losartan-N2-glucuronide / Losartan-M7; L-lysine; L-malate; Maltose; Maltohexaose; maltotriose; D-Mannose; D-Mannose 6-phosphate; mannotriose (beta-1,4); Midazolam; Midazolam Glucuronide; Midazolam-Glucuronide; Melibiose; methanol; D-Methionine; L-methionine; L-methionyl-L-alanine; L-methionine-R-sulfoxide; L-Methionine Sulfoxide; magnesium; Misonidazole; Misonidazole Glucuronide; Mn2+; D-Mannitol; 3-(n-Morpholino)Propanesulfonic Acid; Menaquinone 7; Menaquinone 8; Morphine; Morphine 3-Glucuronide; Morphine 6-Glucuronide; methanesulfonate; Metronidazole; Metronidazole Beta-D-Glucuronide; Sodium; Nicotinate; Nicotinamide; Nitrosochloramphenicol; Ammonium; NMN; Nitrite; Nitrate; Nisoldipine (M5); Nisoldipine (M5) Glucuronide; Norverapamil; Norverapamil Glucuronide; Nitrazepam, Benzalin, Neozepam; O2; octadecanoate (n-C18:0); O-Desmethylepigalantamine; O-Desmethylepigalantamine Glucuronide; O-Desmethylgalantamine; O-Desmethylgalantamine Glucuronide; Etravarine Monohydroxylated (M1, M2, M3); Etravarine Monohydroxylated Glucuronide (M7); P-Hydroxyphenobarbital; Phenobarbital O-Glucuronide; Ornithine; oxalate(2-); phenylacetate; Lead; p-Cresol; L-phenylalanine; Protoheme; p-hydroxyphenylpropionic acid; 3-(3-Hydroxyphenyl)Propionate Glucuronide; Phenacetin Glucuronide; hydrogenphosphate; Pimelate; (R)-Pantothenate; Propionate; Diphosphate; Phenylpropanoate; L-proline; Probenecid; Probenecid Acyl Beta-D-Glucuronide; Prontosil; Prontosil Glucuronide; Propranolol; Propranolol Glucuronide; Paroxetine Mi; Paroxetine Mii; Paroxetine Mii Glucuronide; Paroxetine Mi Glucuronide; Putrescine; pitavastatin; pitavastatin-glucuronide; pravastatin; pravastatin glucuronide; Pyridoxamine; Pyridoxal; Pyridoxine; R406; Lactam N-Glucuronide Of R406; R529; Glucuronide R529; R788 (Fostamatinib); Regorafenib; regorafenib-N-ß-glucuronide.
Boundary reactions, extracellular space, both ways: Repaglinide; Repaglinide Acyl-Beta-D-Glucuronide; D-ribose; Riboflavin; SKF 104557 (N-Despropyl Ropinirole); SKF 104557 Carbamyl Glucuronide; SKF 96990; SKF 96990 Glucuronide; Hydroxy Ropinirole; SKF 89124 Glucuronide; rosuvastatin; rosuvastatin-glucuronide; Salicin; Sb-611855 (Intermediate Of M3); Sb_Y (Intermediate Of M4); D-glucitol; SCH 488128; SCH 57871; SCH 57871 Glucuronide; selenate; selenite; D-serine; L-serine; Nw 1689 (N-Dealkylated Safinamide); Nw 1689 Acyl Glucuronide; Sulfathiazole; Sulfathiazole Glucuronide; Siroheme; simvastatin-acyl-glucuronide; 2-Sulfamoylacetylphenol; 2-Sulfamoylacetylphenol Glucuronide; simvastatin dihydroxy acid form; SN-38; SN38 glucuronide; sulfate; Spermidine; Sulfinpyrazone; Sulfinpyrazone Glucuronide; Sulfinpyrazone Sulfone; Sulfinpyrazone Sulfone Glucuronide; Sitagliptin; Sitagliptin M3 (Ether Glucuronide Conjugate Of A Hydroxylated Derivative); Sitagliptin M4 (N-Carbomyl Glucuronide Conjugate); Succinate; Sucrose; sulfoacetate; D-Tagaturonate; N-(2-Methyl-3-Chlorophenyl)-Anthranilic Acid; Taurine; taurocholate; taurochenodeoxycholate; Taurodeoxycholic acid; Troglitazone; Troglitazone Glucuronide; 5,6,7,8-Tetrahydrofolate; Thiamin; L-threonine; thiomethyl-sulphoxide-conjugate-acetaminophen; Thymidine; Tolfenamic Acid; Tolfenamic Acid 1A; Tolfenamic Acid 1B; Tolfenamic Acid 1X; Tolfenamic Acid 2; Tolfenamic Acid 2A; Tolfenamic Acid 3; Tolfenamic Acid 4; N-(2-Hydroxymethyl-3-Chlorophenyl)-Anthranilic Acid; N-(2-Hydroxymethyl-3-Chloro-4-Hydroxyphenyl)-Anthranilic Acid; N-(2-Formyl-3-Chlorophenyl) Anthranilic Acid; N-(2-Methyl-3- Chloro-4-Hydroxyphenyl)-Anthranilic Acid; Tolfenamic Acid M4A; N-(2-Methyl-3-Chloro-5-Hydroxyphenyl)-Anthranilic Acid; Tolfenamic Acid M5A; Tolfenamic Acid M5B; N-(2-Carboxy-3-Chlorophenyl)-Anthranilic Acid; N-(2-Methyl-3-Chloro-4-Metoxyphenyl)-Anthranilic Acid; Telmisartan; Telmisartan Glucuronide; trimethylamine; thiomethyl-conjugate-acetaminophen; Trimethylamine N-oxide; Tolcapone; Tolcapone N-Acetyl Amino Metabolite; Tolcapone N-Acetyl Amino Glucuronide; Tolcapone Amine Derivative; Tolcapone Amine Glucuronide; Tolcapone 3-Beta-D-Glucuronide; Tempol 1-O-Glucuronide And 4-O-Glucoside; Tempol 4-O-Glucoside; Tempol 4-O-Glucuronide; Tempol Hydroxylamine; Trehalose; L-tryptophan; thiomethyl-sulphoxide-acetaminophen-glucuronide; thiosulfate(2-); tetradecanoate (n-C14:0); L-tyrosine; uracil; Uridine; L-valine; Xanthine; aldehydo-D-xylose; Zinc.

Genes: WP_000072067.1, BD85_RS03795, BD85_RS10285, BD85_RS24050, BD85_RS02660, WP_000126695.1, BD85_RS01965, BD85_RS00215, BD85_RS28675, BD85_RS32840, WP_000290823.1, BD85_RS21730, BD85_RS03785, BD85_RS07230, WP_000918827.1, WP_000833628.1, WP_000016225.1, BD85_RS07445, BD85_RS16800, WP_001295576.1, BD85_RS07375, BD85_RS22475, BD85_RS03255, BD85_RS03780, WP_000059116.1, BD85_RS11440, WP_001281251.1, BD85_RS18435, BD85_RS24800, BD85_RS06110, BD85_RS14805, BD85_RS05875, BD85_RS06145, BD85_RS06165, BD85_RS06140, BD85_RS06170, BD85_RS02420, BD85_RS09375, BD85_RS24030, BD85_RS18485, BD85_RS06075, BD85_RS06120, BD85_RS01255, BD85_RS06760, BD85_RS04290, BD85_RS20290, BD85_RS14000, BD85_RS06130, BD85_RS06135, BD85_RS06105, BD85_RS06660, BD85_RS10325, BD85_RS06125, BD85_RS07235, BD85_RS06470, BD85_RS06180, BD85_RS23410, BD85_RS06080, BD85_RS14795, BD85_RS04295, BD85_RS06655, BD85_RS06100, BD85_RS06090, BD85_RS06095, BD85_RS06085, BD85_RS14785, BD85_RS06150, BD85_RS01260, BD85_RS04625, BD85_RS01605, BD85_RS06115, BD85_RS0127760, BD85_RS14790, BD85_RS06190, BD85_RS06155, BD85_RS06195, BD85_RS06040, BD85_RS06160, BD85_RS24125, BD85_RS06185, BD85_RS01000, BD85_RS09820, BD85_RS02425, BD85_RS12190, WP_000004459.1, BD85_RS06235, BD85_RS02415, BD85_RS01250, BD85_RS09390, BD85_RS06205, BD85_RS15180, BD85_RS06465, BD85_RS0124870, BD85_RS09065, BD85_RS04620, BD85_RS06035, BD85_RS14050, BD85_RS03775, BD85_RS20115, BD85_RS22190, BD85_RS19055, BD85_RS23405, BD85_RS02655, BD85_RS14800, BD85_RS21720, BD85_RS02405, BD85_RS09550, WP_000437371.1, BD85_RS07225, BD85_RS02410, BD85_RS10975, BD85_RS07280, BD85_RS06200, BD85_RS09385, BD85_RS03770, WP_000239733.1, BD85_RS06740, WP_001031058.1

Subsystem: Exchange/demand reaction